The Consensus Genome-Scale Metabolic Model of Yeast (vttresearch/Comp2GPR): Pentose and glucuronate interconversions
Organism: Saccharomyces cerevisiae S288C
9 reactions and 5 genes.

1. arabinose reductase, EC 1.1.1.-, 1.1.1.21
   H+ + L-arabinose + NADPH -> L-arabinitol + NADP(+)  (cytoplasm)
   Genes: GRE3 [YHR104W]
   KEGG R01759; MetaNetX MNXR107158

2. L-arabinitol:NAD+ 4-oxidoreductase (L-xylulose-forming), EC 1.1.1.12
   L-arabinitol + NAD -> H+ + NADH + L-xylulose  (cytoplasm)
   KEGG R01903; MetaNetX MNXR137988
   Note: added after the Biolog update (PR #149); rhea:16381;D-arabinose_C Source | MetaNetX ID curated (PR #220)

3. Xylitol:NADP+ 4-oxidoreductase (L-xylulose-forming), EC 1.1.1.10
   H+ + NADPH + L-xylulose <-> NADP(+) + xylitol  (cytoplasm)
   KEGG R01904; MetaNetX MNXR105265
   Note: added after the Biolog update (PR #149); rhea:17025;D-arabinose_C Source

4. xylitol dehydrogenase (D-xyulose-forming), EC 1.1.1.9
   NAD + xylitol -> D-xylulose + H+ + NADH  (cytoplasm)
   Genes: XYL2 [YLR070C]
   KEGG R01896; MetaNetX MNXR105262

5. xylulokinase, EC 2.7.1.17
   ATP + D-xylulose -> ADP + D-xylulose 5-phosphate + H+  (cytoplasm)
   Genes: XKS1 [YGR194C]
   KEGG R01639; MetaNetX MNXR105255

6. endopolygalacturonase, EC 3.2.1.15
   H2O + pectin -> D-galacturonate  (extracellular)
   Genes: PGU1 [YJR153W]
   Evidence: PMID 10028181

7. xylose reductase, EC 1.1.1.-, 1.1.1.21
   D-xylose + H+ + NADPH -> NADP(+) + xylitol  (cytoplasm)
   Genes: GRE3 [YHR104W]
   KEGG R01431; MetaNetX MNXR105261

8. D-Iditol:NAD+ 2-oxidoreductase, EC 1.1.1.14
   NAD + L-iditol <-> H+ + L-sorbose + NADH  (cytoplasm)
   Genes: SOR2 [YDL246C]
   KEGG R02896; MetaNetX MNXR107809
   Note: added after new annotation (PR #142)

9. D-arabinitol:NAT 4-oxidoreductase, EC 1.1.1.11
   NAD + D-arabinitol -> D-xylulose + H+ + NADH  (cytoplasm)
   KEGG R05604; MetaNetX MNXR95188
   Note: added after the Biolog update (PR #149); rhea:17921;D-arabinose_C Source

Genes: GRE3, PGU1, XYL2, XKS1, SOR2